1267754.3 (emmamglass/Bacterial_Pathogens_GENRE_Database): Reactions with no subsystem
Organism: Corynebacterium urealyticum DSM 7111
116 reactions and 111 genes.
The model names genes by KEGG entries, such as cua:CU7111_0150. These are probably homologs, not this organism's own genes.

1. Os03g0599800 protein, EC 5.4.99.30
   UDP-L-arabinofuranose ⇌ UDP-L-arabinose  (cytosol)
   Genes: cua:CU7111_0150

2. (S)-2-Acetolactate pyruvate-lyase (carboxylating), EC 2.2.1.6
   2-Hydroxyethyl-ThPP + Pyruvate ⇌ TPP + (2S)-2-hydroxy-2-methyl-3-oxobutanoate  (cytosol)
   Genes: cua:CU7111_0738 or cua:CU7111_0739

3. (S)-2-Aceto-2-hydroxybutanoate pyruvate-lyase (carboxylating), EC 2.2.1.6
   2-Oxobutyrate + 2-Hydroxyethyl-ThPP ⇌ 2-Aceto-2-hydroxybutanoate + TPP  (cytosol)
   Genes: cua:CU7111_0738 or cua:CU7111_0739

4. 2-Acetolactate pyruvate-lyase (carboxylating), EC 2.2.1.6
   Pyruvate + 2-Hydroxyethyl-ThPP ⇌ TPP + ALCTT  (cytosol)
   Genes: cua:CU7111_0738 or cua:CU7111_0739

5. Geranylgeranyl Reductase
   Geranylgeranyl diphosphate + NADPH + 5 H+ ⇌ NADP + Phytyl diphosphate  (cytosol)
   Genes: hhk:HH1059_06380

6. ATP:adenylylsulfate 3'-phosphotransferase, EC 2.7.1.25
   Adenylylselenate + ATP ⇌ 3'-Phosphoadenylylselenate + ADP + H+  (cytosol)
   Genes: alus:STSP2_00020 or gak:X907_0578 or bra:BRADO1063 or rpc:RPC_4017 or bbt:BBta_6984 or xau:Xaut_1400

7. Dolichyl-Diphosphooligosaccharide:Protein-L-Asparagine Oligopolysaccharidotransferase, EC 2.4.1.119, 2.4.99.18
   Protein asparagine + Oligosaccharide-PP-Dol ⇌ Glycoprotein with the oligosaccharide chain attached by N-glycosyl linkage to protein L-asparagine + Dolichyl diphosphate  (cytosol)
   Genes: taa:NMY3_00408 or nev:NTE_03038

8. rxn03282, EC 1.1.1.1
   5beta-Cholestane-3alpha,7alpha,26-triol + NAD ⇌ 3alpha,7alpha-Dihydroxy-5beta-cholestan-26-al + NADH + H+  (cytosol)
   Genes: mes:Meso_1317

9. N-Acetylmuramoyl-Ala amidohydrolase, EC 3.5.1.28
   N-Acetylmuramoyl-Ala + H2O ⇌ N-Acetyl-D-muramoate + L-Alanine  (cytosol)
   Genes: cth:Cthe_0605 or micg:GJV80_20440 or sang:SAIN_1206 or cur:cu2019 or dpm:FNV33_04275 or roc:HF520_02550

10. Protein biosynthesis
   0.5 L-Alanine + 0.25 L-Arginine + 0.5 L-Asparagine + 0.5 L-Aspartate + 0.05 L-Cysteine + 0.25 L-Glutamine + 0.5 L-Glutamate + 0.5 Glycine + 0.05 L-Histidine + 0.5 L-Isoleucine + 0.5 L-Leucine + 0.5 L-Lysine + 0.25 L-Methionine + 0.5 L-Phenylalanine + 0.25 L-Proline + 0.5 L-Serine + 0.5 L-Threonine + 0.05 L-Tryptophan + 0.25 L-Tyrosine + 0.5 L-Valine + H2O + 20 ATP → Protein biosynthesis + 20 ADP + 20 Phosphate  (cytosol)

11. Biomass Reaction
   0.4 Protein biosynthesis + 0.15 RNA transcription + 0.05 DNA replication + 0.05 Lipid + 0.2 Cell Wall polymer + 0.2 Cofactor Pool + 20 H2O + 20 ATP → Biomass + 20 ADP + 20 Phosphate  (cytosol)

12. Protein synthesis (B. subtilis)
   0.4928 L-Glutamate + 0.7723 Glycine + 0.5051 L-Alanine + 0.6114 L-Lysine + 0.2801 L-Aspartate + 0.3653 L-Arginine + 0.4928 L-Glutamine + 0.4091 L-Serine + 0.2145 L-Methionine + 0.1028 L-Tryptophan + 0.3329 L-Phenylalanine + 0.2097 L-Tyrosine + 0.1073 L-Cysteine + 0.6555 L-Leucine + 0.1546 L-Histidine + 0.3041 L-Proline + 0.2801 L-Asparagine + 0.5807 L-Valine + 0.3526 L-Threonine + 0.5107 L-Isoleucine ⇌ Protein  (cytosol)

13. rxn05787
   Protein ⇌ L-Glutamyl-tRNA-Glu  (cytosol)

14. L Glutamate Trna Glu Ligase Amp Forming
   33 ATP + 26 L-Glutamate + 12 tRNA-Glu ⇌ 22 PPi + 43 AMP + 39 H+ + 6 L-Glutamyl-tRNA-Glu  (cytosol)

15. Glutamyl-tRNA synthetase, mitochondrial
   ATP + L-Glutamate ⇌ PPi + AMP + L-Glutamyl-tRNA-Glu  (cytosol)

16. L-lysine:[tRNA(Ile2)]-cytidine34 ligase (AMP-forming), EC 6.3.4.19
   [tRNA(Ile2)]-cytidine34 + L-Lysine + ATP ⇌ [tRNA(Ile2)]-lysidine34 + H2O + PPi + AMP  (cytosol)
   Genes: cur:cu1704

17. R05617_c
   14 Farnesylfarnesylgeraniol + 37 1-4-Dihydroxy-2-naphthoate ⇌ 47 2dmmq7 + 27 CO2 + 14 PPi + 135 H+  (cytosol)
   Genes: cua:CU7111_0250

18. biotin carboxylase, EC 6.3.4.14
   Holo-[carboxylase] + ATP + H2CO3 ⇌ Carboxybiotin-carboxyl-carrier protein + ADP + Phosphate + H+  (cytosol)
   Genes: cur:cu1579 or cur:cu0446

19. Dihydrolipoamide Dehydrogenase, EC 1.8.1.4
   Dihydrolipoamide + NAD ⇌ NADH + H+ + Lipoamide  (cytosol)
   Genes: cua:CU7111_1773 or kos:KORDIASMS9_03088 or mac:MA_1652

20. PYRUVATEDECARB-RXN, EC 1.2.4.1
   Pyruvate + H+ + Lipoamide → S-Acetyldihydrolipoamide + CO2  (cytosol)
   Genes: cua:CU7111_1285

21. diphosphate:D-fructose-6-phosphate 1-phosphotransferase, EC 2.7.1.90
   PPi + D-fructose-6-phosphate → ADP + Phosphate + D-fructose-1,6-bisphosphate  (cytosol)
   Genes: cur:cu0738

22. NADH:(quinone-acceptor) oxidoreductase, EC 1.6.5.2
   Vitamin K + NADH + H+ ⇌ Reduced Vitamin K + NAD  (cytosol)
   Genes: pact:CA264_10595 or stro:STRMOE7_21900

23. Udp Glucose Nad 6 Oxidoreductase
   UDP-glucose + H2O + NAD → UDPglucuronate + NADH + 4 H+  (cytosol)
   Genes: cua:CU7111_1768

24. Cyanoglycoside glucohydrolase, EC 3.2.1.21
   Cyanoglycoside + H2O ⇌ Cyanohydrin + D-Glucose  (cytosol)
   Genes: cua:CU7111_0008 or mfol:DXT68_14260

25. Reduced-Riboflavin:Nad+ Oxidoreductase, EC 1.5.1.30, 1.5.1.41
   NADH + 2 H+ + Riboflavin ⇌ Reduced riboflavin + NAD  (cytosol)
   Genes: lje:BUE77_07795

26. Fadh2:Nad+ Oxidoreductase, EC 1.5.1.37
   NADH + FAD + H+ ⇌ NAD + FADH2  (cytosol)
   Genes: lje:BUE77_07795

27. Cytochrome C Oxidase, EC 1.7.2.1, 1.9.3.1
   4 Cytochrome c2+ + O2 + 4 H+ ⇌ 4 Cytochrome c3+ + 2 H2O  (cytosol)
   Genes: cur:cu1236 or cur:cu1239 or cur:cu1478

28. acyl-ACP:sn-glycerol-3-phosphate 1-O-acyltransferase, EC 2.3.1.15
   Acyl-[acyl-carrier protein] + Glycerol-3-phosphate ⇌ 1-Acyl-sn-glycerol 3-phosphate + ACP  (cytosol)
   Genes: cjk:jk0050

29. acyl-ACP:1-acyl-sn-glycerol-3-phosphate 2-O-acyltransferase, EC 2.3.1.51
   1-Acyl-sn-glycerol 3-phosphate + Acyl-[acyl-carrier protein] ⇌ 1,2-diacyl-sn-glycerol 3-phosphate + ACP  (cytosol)
   Genes: cua:CU7111_1209 or brx:BH708_05225

30. 1-tetradecanoyl-sn-glycerol 3-phosphate O-acyltransferase (n-C14:0), EC 2.3.1.51
   1-tetradecanoyl-sn-glycerol 3-phosphate + H+ + Myristoyl-ACP ⇌ 1,2-ditetradecanoyl-sn-glycerol 3-phosphate + ACP  (cytosol)

31. Butyryl [Acyl Carrier Protein] Malonyl [Acyl Carrier Protein] C Acyltransferase Decarboxylating
   18 H+ + 15 Butyryl-ACP + 4 Malonyl-acyl-carrierprotein- ⇌ 4 CO2 + 4 3-Oxohexanoyl-[acp] + 15 ACP  (cytosol)

32. glycerol-3-phosphate acyltransferase (C14:0), EC 2.3.1.15
   Glycerol-3-phosphate + Myristoyl-ACP ⇌ ACP + 1-tetradecanoyl-sn-glycerol 3-phosphate  (cytosol)

33. CDP-Diacylglycerol pyrophostatase (n-C14:0), EC 3.6.1.26
   CDP-1,2-ditetradecanoylglycerol + H2O ⇌ CMP + H+ + 1,2-ditetradecanoyl-sn-glycerol 3-phosphate  (cytosol)

34. diacylglycerol kinase (n-C14:0), EC 2.7.1.107
   ATP + 1,2-Diacyl-sn-glycerol ditetradecanoyl ⇌ ADP + 1,2-ditetradecanoyl-sn-glycerol 3-phosphate  (cytosol)

35. Plastoquinol:oxidized-plastocyanin oxidoreductase, EC 1.10.9.1
   Plastoquinol-9 + 2 Oxidized plastocyanin ⇌ Plastoquinone A + 2 Reduced plastocyanin + 2 H+  (cytosol)
   Genes: nsr:NS506_02730 or bfa:Bfae_09350

36. Plastoquinol:oxidized-plastocyanin oxidoreductase, EC 1.10.9.1
   Plastoquinol-1 + 2 Oxidized plastocyanin ⇌ Plastoquinone-1 + 2 H+ + 2 Reduced plastocyanin  (cytosol)
   Genes: nsr:NS506_02730 or bfa:Bfae_09350

37. Malate Oxidase, EC 1.1.3.3
   O2 + L-Malate → H2O2 + Oxaloacetate  (cytosol)
   Genes: cur:cu0842

38. (Deoxyribonucleotide)n:5'-phospho-(deoxyribonucleotide)m ligase (AMP-forming, NMN-forming), EC 6.5.1.2
   DNA 5'-phosphate + NAD ⇌ DNA + AMP + Nicotinamide ribonucleotide  (cytosol)
   Genes: rum:CK1_05510 or cua:CU7111_0718

39. (Deoxyribonucleotide)n:5'-phospho-(deoxyribonucleotide)m ligase (AMP-forming), EC 6.5.1.1
   DNA 5'-phosphate + ATP ⇌ PPi + AMP + DNA  (cytosol)
   Genes: pek:FFJ24_021275 or ppz:H045_08195

40. Pled, EC 2.7.7.65
   2 GTP ⇌ cdiGMP + 2 PPi + 2 H+  (cytosol)
   Genes: masw:AM586_19380 or pcay:FRD00_14370 or pcay:FRD00_28285 or mrm:A7982_09144 or kst:KSMBR1_1896 or glo:Glov_3614 or metm:MSMTP_1866

41. Urea Amidohydrolase
   2 Urea + 2 H2O → 2 CO2 + 3 NH3  (cytosol)
   Genes: cua:CU7111_1709 or cua:CU7111_1711 or cua:CU7111_1710

42. Purine-Nucleoside:Phosphate Ribosyltransferase, EC 2.4.2.1
   Purine + Ribose 1-phosphate → Nebularine + Phosphate  (cytosol)
   Genes: cur:cu0441

43. Acylphosphatase, EC 3.6.1.7
   1,3-Bisphospho-D-glycerate + H2O → 3-Phosphoglycerate + Phosphate + H+  (cytosol)
   Genes: cua:CU7111_0778

44. Se-Adenosylselenohomocysteine hydrolase, EC 3.3.1.1
   Se-Adenosylselenohomocysteine + H2O ⇌ Selenohomocysteine + Adenosine  (cytosol)
   Genes: cua:CU7111_0471

45. 4-amino-4-deoxy-alpha-L-arabinopyranosyl ditrans,octacis-undecaprenyl phosphate:KDO2-lipid A 4-amino-4-deoxy-alpha-L-arabinopyranosyltransferase, EC 2.4.2.43
   kdo2-lipid a + Undecaprenyl phosphate alpha-L-Ara4N ⇌ alpha-Kdo-(2->4)-alpha-Kdo-(2->6)-[4-P-L-Ara4N]-lipid A + (2Z,6Z,10Z,14Z,18Z,22Z,26Z,30Z,34E,38E)-3,7,11,15,19,23,27,31,35,39,43-undecamethyltetratetraconta-2,6,10,14,18,22,26,30,34,38,42-undecaen-1-yl phosphate  (cytosol)
   Genes: mmob:F6R98_17815

46. Undecaprenyl Phosphate-Alpha-L-Ara4N Transferase, EC 2.4.2.43
   Lipid IV(A) + Undecaprenyl phosphate alpha-L-Ara4N ⇌ Lipid IIA + (2Z,6Z,10Z,14Z,18Z,22Z,26Z,30Z,34E,38E)-3,7,11,15,19,23,27,31,35,39,43-undecamethyltetratetraconta-2,6,10,14,18,22,26,30,34,38,42-undecaen-1-yl phosphate  (cytosol)
   Genes: mmob:F6R98_17815

47. Undecaprenyl Phosphate-Alpha-L-Ara4N Transferase, EC 2.4.2.43
   kdo2-lipid iva + Undecaprenyl phosphate alpha-L-Ara4N ⇌ 4'-alpha-L-Ara4N-alpha-KDO-(2->4)-alpha-KDO-(2->6)-lipid IVA + (2Z,6Z,10Z,14Z,18Z,22Z,26Z,30Z,34E,38E)-3,7,11,15,19,23,27,31,35,39,43-undecamethyltetratetraconta-2,6,10,14,18,22,26,30,34,38,42-undecaen-1-yl phosphate  (cytosol)
   Genes: mmob:F6R98_17815

48. Aconitate Hydratase, Glyoxysome, EC 4.2.1.3
   Citrate ⇌ Isocitrate  (cytosol)
   Genes: cua:CU7111_1003

49. Atp:L-Selenomethione S-Adenosyltransferase, EC 2.5.1.6
   Selenomethionine + H2O + ATP ⇌ Se-Adenosylselenomethionine + Phosphate + PPi + H+  (cytosol)
   Genes: cur:cu0975

50. O3-Acetyl-L-serine acetate-lyase (adding hydrogen sulfide), EC 2.5.1.47, 2.5.1.49
   H2S2O3 + O-Acetyl-L-serine + trdrd ⇌ Acetate + H+ + Sulfite + L-Cysteine + trdox  (cytosol)
   Genes: cua:CU7111_1535 or cua:CU7111_0416

51. biotin synthase (ala-L producing)
   L-Cysteine + Dethiobiotin → L-Alanine + 2 H+ + BIOT  (cytosol)

52. Cofactor Pool
   0.005 Na+ + 0.005 K+ + 0.005 BIOT + 0.005 PAN + 0.005 Pyridoxol + 0.005 Folate + 0.005 Nicotinamide + 0.005 ABEE + 0.005 Riboflavin + 0.005 Thiamin + 0.005 Co2+ + 0.005 Mn2+ + 0.005 Mg + 0.005 Ca2+ + 0.005 Fe2+ + 0.005 Cl- + 0.005 Acetyl-CoA + 0.0005 CoA + 0.0005 FAD + 0.005 NAD + 0.005 NADH + 0.005 NADP + 0.005 NADPH + 0.005 ATP + 0.005 ADP + 0.5 Phosphate + 0.005 PPi + 0.005 GTP + 0.005 GDP → Cofactor Pool  (cytosol)

53. Monocarboxylic acid amide amidohydrolase, EC 3.5.1.4
   Monocarboxylic acid amide + H2O ⇌ NH3 + Carboxylic acid  (cytosol)
   Genes: lagg:B0E33_10030 or cur:cu1060 or cua:CU7111_0140

54. Nicotinate Nucleotide Pyrophosphate Phosphoribosyltransferase Carboxylating
   H+ + 5 PRPP + 3 Quinolinate → 13 CO + 6 PPi + 3 Nicotinate ribonucleotide  (cytosol)
   Genes: cur:cu0075

55. Glucose 6-Phosphate Dehydrogenase (G6P-A), EC 1.1.1.49
   NADP + 6-O-phosphonato-alpha-D-glucopyranose ⇌ NADPH + H+ + 6-phospho-D-glucono-1-5-lactone  (cytosol)
   Genes: cur:cu0997

56. dTDPglucose 4-epimerase, EC 5.1.3.2
   dTDPglucose ⇌ dTDP-galactose  (cytosol)
   Genes: led:BBK82_14000 or cua:CU7111_0878

57. (FeFe)-hydrogenase, EC 1.12.7.2, 1.12.99.-
   2 H+ + 2 Reducedferredoxin ⇌ 2 Oxidizedferredoxin + H2  (cytosol)
   Genes: nth:Nther_0884

58. Hydrogen-sulfide:ferredoxin oxidoreductase, EC 1.8.7.1
   7 H+ + Selenite + 6 Reducedferredoxin ⇌ 3 H2O + Selenide + 6 Oxidizedferredoxin  (cytosol)
   Genes: cua:CU7111_1695

59. Zeta Carotene Hydrogen Donor Oxygen Oxidoreductase
   Neurosporene + H2 → zeta-Carotene  (cytosol)
   Genes: cua:CU7111_1202

60. 3'(2'),5'-BISPHOSPHATE-NUCLEOTIDASE-RXN, EC 3.1.3.7
   H2O + Adenosine 3-5-bisphosphate → Phosphate + AMP  (cytosol)
   Genes: cur:cu1519 or dal:Dalk_2742 or kst:KSMBR1_2007

61. tRNA-guanine:queuine tRNA-ribosyltransferase, EC 2.4.2.29
   Base Q + tRNA guanine ⇌ tRNA queuine + Guanine  (cytosol)
   Genes: cua:CU7111_1853

62. Dolichyl-phosphate-D-mannose:protein O-D-mannosyltransferase, EC 2.4.1.109
   Protein serine + Dolichyl phosphate D-mannose ⇌ Dolichyl phosphate + O-D-Mannosylprotein + H+  (cytosol)
   Genes: cua:CU7111_0539

63. L-1-Pyrroline-3-hydroxy-5-carboxylate:NAD+ oxidoreductase, EC 1.5.1.12
   2 H2O + NAD + 3-Hydroxy-L-1-pyrroline-5-carboxylate → (2S,4R)-2-amino-4-hydroxypentanedioate + NADH + ADP  (cytosol)
   Genes: cua:CU7111_1455

64. L-1-Pyrroline-3-hydroxy-5-carboxylate:NADP+ oxidoreductase, EC 1.5.1.12
   2 H2O + NADP + 3-Hydroxy-L-1-pyrroline-5-carboxylate → NADPH + ADP + (2S,4R)-2-amino-4-hydroxypentanedioate  (cytosol)
   Genes: cua:CU7111_1455

65. lanosterol D24-reductase, EC 1.3.1.72
   Lathosterol + NADP → 5alpha-Cholesta-7,24-dien-3beta-ol + NADPH + ADP  (cytosol)
   Genes: mah:MEALZ_3890

66. Methanol Hydrogen Peroxide Oxidoreductase, EC 1.11.1.21, 1.11.1.6, 1.11.1.7
   Methanol + H2O2 → 2 H2O + Formaldehyde  (cytosol)
   Genes: cua:CU7111_1815 or age:AA314_05114

67. CTP: 2-C-Methyl-D-erythritol 4-phosphate cytidylyltransferase, EC 2.7.7.60
   PPi + 4--cytidine5-diphospho-2-C-methyl-D-erythritol → ADP + CTP + 2-C-methyl-D-erythritol4-phosphate  (cytosol)
   Genes: cur:cu1675

68. CTP,CTP,ATP:tRNA cytidylyl,cytidylyl,adenylyltransferase, EC 2.7.7.72
   tRNA precursor + ATP + 2 CTP ⇌ tRNA with a 3' CCA end + 3 PPi  (cytosol)
   Genes: chu:CHU_2535

69. ATP:tRNA adenylyltransferase, EC 2.7.7.72
   tRNA with a 3' CC + ATP ⇌ PPi + H+ + tRNA with a 3' CCA end  (cytosol)
   Genes: chu:CHU_2535

70. CTP:tRNA cytidylyltransferase, EC 2.7.7.72
   CTP + tRNA precursor ⇌ tRNA with a 3' cytidine + PPi  (cytosol)
   Genes: chu:CHU_2535

71. CTP:tRNA cytidylyltransferase, EC 2.7.7.72
   CTP + tRNA with a 3' cytidine ⇌ tRNA with a 3' CC + PPi + H+  (cytosol)
   Genes: chu:CHU_2535

72. RNA transcription
   0.5 CTP + 0.5 UTP + 2 ATP + 0.5 GTP + H2O → RNA transcription + 2 ADP + 2 Phosphate + PPi  (cytosol)

73. Histidinol dehydrogenase, EC 1.1.1.23
   H2O + 2 NAD + L-Histidinol ⇌ 2 NADH + 3 H+ + L-Histidine  (cytosol)
   Genes: cur:cu1176

74. [enzyme]-S-sulfanylcysteine:tRNA-uridine sulfurtransferase(ATP-hydrolysing), EC 2.8.1.4
   tRNA uridine + C15812 + ATP ⇌ C15811 + tRNA containing s2U + PPi + AMP  (cytosol)
   Genes: cua:CU7111_0716

75. tRNA uridine 5-carboxymethylaminomethyl modification
   tRNA containing s2U + Glycine + 5-Formyltetrahydrofolate + AH2 ⇌ tRNA containing cnm5s2U + H2O + Tetrahydrofolate + A  (cytosol)
   Genes: ges:VT84_37840 or rbi:RB2501_13549 or coh:EAV92_19540 or clo:HMPREF0868_1292

76. Butanoyl Coa Acceptor 2 3 Oxidoreductase, EC 1.3.8.1
   Butyryl-CoA + A ⇌ Crotonyl-CoA + AH2  (cytosol)
   Genes: cazo:G3A45_00360 or fnu:FN1424

77. lycopene beta cyclase (LYC), EC 1.14.-.-
   H+ + gamma-Carotene + AH2 ⇌ beta-Carotene + A  (cytosol)
   Genes: cua:CU7111_0996

78. rxn07391
   beta-Carotene → Isorenieratene + 8 H+  (cytosol)
   Genes: rain:Rai3103_07445

79. 15-cis-phytoene:acceptor oxidoreductase (neurosporene-forming), EC 1.3.99.28
   15-cis-Phytoene + 3 A ⇌ Neurosporene + 3 AH2  (cytosol)
   Genes: cua:CU7111_1202

80. 2-dehydro-L-idonate:NADP+ 5-oxidoreductase, EC 1.1.1.274
   2-Dehydro-D-galactonate + NADP ⇌ 2,5-diketo-D-gluconate + NADPH + H+  (cytosol)
   Genes: cur:cu1549

81. Acyl-CoA:methylmalonyl-CoA C-acyltransferase (decarboxylating, oxoacyl- and enoyl-reducing), EC 2.3.1.111
   L-methylmalonyl-CoA + NADPH + 4 H+ + Acyl-CoA ⇌ Multi-methyl-branched acyl-CoA + H2O + NADP + CoA + CO2  (cytosol)
   Genes: mshg:MSG_01621

82. L-serine:tRNASec ligase (AMP-forming), EC 6.1.1.11
   tRNA(Sec) + ATP + L-Serine ⇌ L-Seryl-tRNA(Sec) + 2 ADP + PPi + AMP  (cytosol)
   Genes: cua:CU7111_0145

83. 4-(phosphonooxy)threonine:NAD oxidoreductase, EC 1.1.1.262
   NAD + 4-(Phosphonooxy)-threonine → NADH + CO2 + 3-Amino-2-oxopropyl phosphate  (cytosol)
   Genes: rhj:HZY79_12550

84. R06200, EC 3.2.1.4, 3.2.1.91
   2 Cellulose + H2O ⇌ CELB  (cytosol)
   Genes: spik:EXU85_13530

85. Phosphatidylglycerol synthase (n-C16:0), EC 2.7.8.5
   CDP-1,2-dihexadecanoylglycerol + Glycerol-3-phosphate ⇌ Phosphatidylglycerophosphate dihexadecanoyl + CMP  (cytosol)

86. Lipid composition
   0.005 Phosphatidylglycerophosphate ditetradecanoyl + 0.005 Phosphatidylglycerol dioctadecanoyl + 0.005 Diglucosyl-1,2 dipalmitoylglycerol + 0.005 Diglucosyl-1,2 dimyristoylglycerol + 0.005 Monoglucosyl-1,2 dipalmitoylglycerol + 0.005 Monoglucosyl-1,2 dimyristoylglycerol + 0.005 Phosphatidylglycerophosphate dihexadecanoyl → Lipid  (cytosol)

87. Ferrochelatase, mitochondrial
   Protoporphyrin ⇌ Heme  (cytosol)

88. stearoyl-1-acylglycerol-3-phosphate O-acyltransferase, EC 2.3.1.51
   strcoa + 1-octadecanoyl-sn-glycerol 3-phosphate + H+ ⇌ 1,2-dioctadecanoyl-sn-glycerol 3-phosphate + CoA  (cytosol)

89. cardiolipin hydrolase (periplasm, n-C18:0)
   cardiolipin tetraoctadecanoyl + H2O ⇌ 1,2-dioctadecanoyl-sn-glycerol 3-phosphate + Phosphatidylglycerol dioctadecanoyl  (cytosol)

90. cardiolipin synthase (periplasmic, n-C18:0)
   2 Phosphatidylglycerol dioctadecanoyl ⇌ cardiolipin tetraoctadecanoyl + Glycerol  (cytosol)

91. TECA4S
   30 UDP-N-acetyl-D-galactosamine + H2O + 30 UDP-glucose ⇌ tcam + 30 UDP + 30 H+ + 30 UMP  (cytosol)

92. Minor Teichoic Acid Synthesis (N=30)
   30 H2O + 30 UDP-glucose + 30 UDP-N-acetyl-D-galactosamine ⇌ tcam + 30 UDP + 60 H+ + 30 UMP  (cytosol)

93. L-alanyl-gamma-D-glutamyl-meso-diaminopimelate hydrolase
   L-alanine-D-glutamate-meso-2,6-diaminoheptanedioate + H2O ⇌ L-alanine-D-glutamate + meso-2,6-Diaminopimelate  (cytosol)

94. Peptidoglycan synthesis
   Undecaprenyl-diphospho-N-acetylmuramoyl-(N-acetylglucosamine)-L-alanyl-gamma-D-glutamyl-L-lysyl-D-alanyl-D-alanine + Undecaprenyl-diphospho-N-acetylmuramoyl--N-acetylglucosamine-L-ala-D-glu-meso-2-6-diaminopimeloyl-D-ala-D-ala + 4 ATP + H2O → generic peptidoglycan (mass) + Bactoprenyl diphosphate + 0.5 D-Alanine + 4 ADP + 4 Phosphate  (cytosol)

95. Gram positive cell wall biosynthesis
   0.05 Teichoic acid + 1.5 generic peptidoglycan (mass) → Cell Wall polymer  (cytosol)

96. acyl-CoA:malonyl-CoA C-acyltransferase (decarboxylating, oxoacyl-, EC 2.3.1.161
   Dihydromonacolin L → 11 NADPH + S-Adenosyl-L-methionine + Acetyl-CoA + 10 H+ + 8 Malonyl-CoA  (cytosol)

97. S-adenosyl-L-methionine:rRNA (guanine-N2-)-methyltransferase, EC 2.1.1.171, 2.1.1.172, 2.1.1.173
   S-Adenosyl-L-methionine + rRNA ⇌ rRNA containing N2-methylguanine + S-Adenosyl-homocysteine  (cytosol)
   Genes: hbu:Hbut_1330 or lxy:O159_26620 or cua:CU7111_0771 or dsf:UWK_00711

98. S-adenosyl-L-methionine:rRNA (guanine-N1-)-methyltransferase, EC 2.1.1.187, 2.1.1.188, 2.1.1.51
   S-Adenosyl-L-methionine + rRNA ⇌ rRNA containing N1-methylguanine + S-Adenosyl-homocysteine  (cytosol)
   Genes: cur:cu0668

99. S-Adenosyl-L-methionine:tRNA (guanine-N1-)-methyltransferase
   tRNA guanine + S-Adenosyl-L-methionine ⇌ tRNA containing N1-methylguanine + S-Adenosyl-homocysteine + H+  (cytosol)
   Genes: cua:CU7111_0790 or cur:cu0802

100. Octanoyl [Acp] Sulfur Sulfurtransferase
   2 S + S-Adenosyl-L-methionine + Octanoyl-ACP ⇌ L-Methionine + 5'-Deoxyadenosine + Lipoyl-ACP + H+  (cytosol)
   Genes: cur:cu1249

101. Protein N6 Octanoyl Lysine Sulfur Sulfurtransferase
   Protein N6-(octanoyl)lysine + S-Adenosyl-L-methionine + 2 S ⇌ Protein N6-(lipoyl)lysine + L-Methionine + H+ + 5'-Deoxyadenosine  (cytosol)
   Genes: cur:cu1249

102. Carnitine O-Acetyltransferase, EC 2.3.1.7
   Carnitine + Acetyl-CoA ⇌ O-Acetylcarnitine + CoA  (cytosol)
   Genes: cua:CU7111_1708

103. acetyl-CoA:phosphinothricin N-acetyltransferase, EC 2.3.1.183
   L-2-Amino-4-(hydroxymethylphosphinyl)butanoate + Acetyl-CoA ⇌ N-Acetylphinothricin + CoA + H+  (cytosol)
   Genes: vct:JV59_32675

104. UDP-N-acetylmuramate:L-alanyl-gamma-D-glutamyl-meso-diaminopimelate ligase
   ATP + UDP-MurNAc + L-alanine-D-glutamate-meso-2,6-diaminoheptanedioate ⇌ ADP + Phosphate + H+ + UDP-N-acetylmuramoyl-L-alanyl-D-gamma-glutamyl-meso-2-6-diaminopimelate  (cytosol)

105. DNA replication
   dATP + 0.5 dCTP + TTP + 0.5 dGTP + 4 ATP + H2O → DNA replication + 4 ADP + 4 Phosphate + PPi  (cytosol)

106. Teichoic acid biosynthesis
   N-Acetyl-beta-D-mannosaminyl-1,4-N-acetyl-D- glucosaminyldiphosphoundecaprenol + CDPglycerol → CMP + Teichoic acid  (cytosol)

107. Phosphatidylglycerol synthase (n-C14:0), EC 2.7.8.5
   Glycerol-3-phosphate + CDP-1,2-ditetradecanoylglycerol ⇌ CMP + Phosphatidylglycerophosphate ditetradecanoyl  (cytosol)

108. myristoyl-UDP-glucosyltransferase (monoglucosyl)
   1,2-Diacyl-sn-glycerol ditetradecanoyl + UDP-glucose ⇌ UDP + Monoglucosyl-1,2 dimyristoylglycerol  (cytosol)

109. myristoyl-UDP-glucosyltransferase (diglucosyl)
   UDP-glucose + Monoglucosyl-1,2 dimyristoylglycerol ⇌ UDP + Diglucosyl-1,2 dimyristoylglycerol  (cytosol)

110. Sodium Pump, EC 3.6.3.9, 7.2.2.l
   H2O [extracellular] + ATP [cytosol] + 2 K+ [extracellular] + 3 Na+ [extracellular] ⇌ ADP [cytosol] + Phosphate [cytosol] + H+ [cytosol] + 2 K+ [cytosol] + 3 Na+ [cytosol]

111. CDP diacylglycerol inositon 3-phosphatidyltransferase
   L-Inositol + CDP-1,2-dihexadecanoylglycerol ⇌ CMP + H+ + 1-Phosphatidyl-myo-inositol  (cytosol)

112. phospholipase C
   1-Phosphatidyl-myo-inositol + H2O ⇌ 1,2-Diacyl-sn-glycerol dihexadecanoyl + H+ + Inositol 1-phosphate  (cytosol)

113. palmitoyl-UDP-glucosyltransferase (monoglucosyl)
   UDP-glucose + 1,2-Diacyl-sn-glycerol dihexadecanoyl ⇌ UDP + Monoglucosyl-1,2 dipalmitoylglycerol  (cytosol)

114. palmitoyl-UDP-glucosyltransferase (diglucosyl)
   UDP-glucose + Monoglucosyl-1,2 dipalmitoylglycerol ⇌ UDP + Diglucosyl-1,2 dipalmitoylglycerol  (cytosol)

115. pyridoxine 5'-phosphate oxidase (anaerboic
   NAD + Pyridoxine phosphate ⇌ NADH + Pyridoxal phosphate + H+  (cytosol)

116. 2-(S-Glutathionyl)acetyl chloride:glutathione R-transferase, EC 2.5.1.18
   GSH + 2-(S-Glutathionyl)acetyl chloride ⇌ 2-(S-Glutathionyl)acetyl glutathione  (cytosol)